A KEGG organism pathway
Organism: Buchnera aphidicola JF98 (Acyrthosiphon pisum) (Prokaryotes > Bacteria > Enterobacteria > Buchnera)
Derived from the reference map by orthology, which does not show that the pathway is active here.

Reaction sequence 1 (genes listed for only part of it)
1. L-Glutamine => Carbamoyl phosphate. Reaction R00575. No gene is listed for this step.
2. Carbamoyl phosphate => N-Carbamoyl-L-aspartate. Carbamoyl phosphate + L-Aspartate <=> Orthophosphate + N-Carbamoyl-L-aspartate (R01397, EC 2.1.3.2). Catalysed by aspartate carbamoyltransferase catalytic subunit: pyrB (CWU_02420); aspartate carbamoyltransferase regulatory subunit: CWU_02425.
3. N-Carbamoyl-L-aspartate <=> (S)-Dihydroorotate. (S)-Dihydroorotate + H2O <=> N-Carbamoyl-L-aspartate (R01993, EC 3.5.2.3). Catalysed by dihydroorotase: CWU_02175.
4. (S)-Dihydroorotate <=> Orotate. (S)-Dihydroorotate + Quinone <=> Orotate + Hydroquinone (R01868, EC 1.3.5.2). Catalysed by dihydroorotate dehydrogenase: CWU_02350.
5. Orotate + 5-Phospho-alpha-D-ribose 1-diphosphate <=> Orotidine 5'-phosphate. Orotidine 5'-phosphate + Diphosphate <=> Orotate + 5-Phospho-alpha-D-ribose 1-diphosphate (R01870, EC 2.4.2.10). Catalysed by orotate phosphoribosyltransferase: pyrE (CWU_03600).
6. Orotidine 5'-phosphate => UMP. Orotidine 5'-phosphate <=> UMP + CO2 (R00965, EC 4.1.1.23). Catalysed by orotidine-5'-phosphate decarboxylase: CWU_01770.

Reaction sequence 2 (genes listed for only part of it)
1. UDP => dUDP. dUDP + Thioredoxin disulfide + H2O <=> Thioredoxin + UDP (R02018, EC 1.17.4.1). Catalysed by ribonucleoside-diphosphate reductase beta chain: nrdB (CWU_01155).
2. dUDP <=> dUTP. Reaction R02331. No gene is listed for this step.
3. dUTP => dUMP. dUTP + H2O <=> dUMP + Diphosphate (R02100, EC 3.6.1.23). Catalysed by dUTP diphosphatase: dut (CWU_03605).
4. dUMP => dTMP. dUMP + 5,10-Methylenetetrahydrofolate <=> Dihydrofolate + dTMP (R02101, EC 2.1.1.45). Catalysed by thymidylate synthase: thyA (CWU_02860).
5. dTMP => dTDP. ATP + dTMP <=> ADP + dTDP (R02094, EC 2.7.4.9). Catalysed by dTMP kinase: tmk (CWU_02295).
6. dTDP <=> dTTP. Reaction R02093. No gene is listed for this step.

Further reactions
  UTP => CTP. ATP + UTP + Ammonia <=> ADP + Orthophosphate + CTP (R00571, EC 6.3.4.2). Catalysed by CTP synthase: pyrG (CWU_02685).
  UTP => CTP. ATP + UTP + L-Glutamine + H2O <=> ADP + Orthophosphate + CTP + L-Glutamate (R00573, EC 6.3.4.2). Catalysed by CTP synthase: pyrG.
  dUMP => dUDP. ATP + dUMP <=> ADP + dUDP (R02098, EC 2.7.4.9). Catalysed by dTMP kinase: tmk.
  CMP <=> CDP. ATP + CMP <=> ADP + CDP (R00512, EC 2.7.4.25). Catalysed by CMP/dCMP kinase: cmk (CWU_02005).
  CDP => dCDP. dCDP + Thioredoxin disulfide + H2O <=> Thioredoxin + CDP (R02024, EC 1.17.4.1). Catalysed by ribonucleoside-diphosphate reductase beta chain: nrdB.
  dCMP <=> dCDP. ATP + dCMP <=> ADP + dCDP (R01665, EC 2.7.4.25). Catalysed by CMP/dCMP kinase: cmk.
  dCTP => dUTP. dCTP + H2O <=> dUTP + Ammonia (R02325, EC 3.5.4.13). Catalysed by dCTP deaminase: dcd (CWU_00675).

This pathway is Pyrimidine metabolism - Buchnera aphidicola JF98 (Acyrthosiphon pisum).
KEGG pathway baw00240
Class: Metabolism > Nucleotide metabolism
